A KEGG organism pathway
Organism: Haloarcula marismortui ATCC 43049 (Prokaryotes > Archaea > Methanobacteriota > Haloarcula)
Projected from a reference pathway through KEGG orthologs, so not all of it need apply to this organism.

## Reaction sequence 1
Step 1: Nitrate <=> Nitrite. Nitrite + Acceptor + H2O <=> Nitrate + Reduced acceptor (R00798, EC 1.7.99.-). Catalysed by nitrate reductase / nitrite oxidoreductase, alpha subunit: narG (rrnAC1199); nitrate reductase / nitrite oxidoreductase, beta subunit: narH (rrnAC1200); assimilatory nitrate reductase catalytic subunit: narB (rrnAC2627).
Step 2: Nitrite => Ammonia. Ammonia + 2 H2O + 6 Oxidized ferredoxin <=> Nitrite + 6 Reduced ferredoxin + 6 H+ (R00790, EC 1.7.7.1). Catalysed by ferredoxin-nitrite reductase: nirA1 (rrnAC2625), nirA2 (rrnAC2992).

## Reaction sequence 2
Step 1: Nitrate <=> Nitrite. Reaction R00798 (narG, narH, narB), as in step 1 of reaction sequence 1.
Step 2: Nitrite => Nitric oxide. Nitric oxide + H2O + Ferricytochrome c <=> Nitrite + Ferrocytochrome c + H+ (R00783, EC 1.7.2.1). Catalysed by nitrite reductase (NO-forming): nirK (rrnAC2853). Alternatively: Nitric oxide + H2O + Oxidized azurin <=> Nitrite + Reduced azurin + H+ (R00785, EC 1.7.2.1). Catalysed by nitrite reductase (NO-forming): nirK.
Step 3: Nitric oxide => Nitrous oxide. 2 Nitric oxide + 2 Ferrocytochrome c + 2 H+ <=> Nitrous oxide + 2 Ferricytochrome c + H2O (R00294, EC 1.7.2.5). Catalysed by nitric oxide reductase subunit B: norB (rrnAC2272).
Step 4: Nitrous oxide => Nitrogen. Nitrogen + 2 Ferricytochrome c + H2O <=> Nitrous oxide + 2 Ferrocytochrome c + 2 H+ (R02804, EC 1.7.2.4). Catalysed by nitrous-oxide reductase: nosZ (rrnAC0390).

## Further reactions
* Nitrate => Nitrite. Nitrate + Hydroquinone <=> Nitrite + Quinone + H2O (R09497, EC 1.7.5.1). Catalysed by nitrate reductase / nitrite oxidoreductase, alpha subunit: narG; nitrate reductase / nitrite oxidoreductase, beta subunit: narH.
* Ammonia => L-Glutamine. ATP + L-Glutamate + Ammonia <=> ADP + Orthophosphate + L-Glutamine (R00253, EC 6.3.1.2). Catalysed by glutamine synthetase: glnA (rrnAC2780).
* L-Glutamine => L-Glutamate. 2 L-Glutamate + 2 Oxidized ferredoxin <=> L-Glutamine + 2-Oxoglutarate + 2 Reduced ferredoxin + 2 H+ (R00021, EC 1.4.7.1). Catalysed by glutamate synthase (ferredoxin): gltB (rrnAC0169).
* L-Glutamate <=> Ammonia. L-Glutamate + NAD+ + H2O <=> 2-Oxoglutarate + Ammonia + NADH + H+ (R00243, EC 1.4.1.3). Catalysed by glutamate dehydrogenase (NAD(P)+): gdhA1 (rrnAC0384), gudB (pNG7157), gdhA2 (rrnAC0775).
* L-Glutamate <=> Ammonia. L-Glutamate + NADP+ + H2O <=> 2-Oxoglutarate + Ammonia + NADPH + H+ (R00248, EC 1.4.1.3). Catalysed by glutamate dehydrogenase (NAD(P)+): gdhA1, gudB, gdhA2.
* CO2 => HCO3-. HCO3- + H+ <=> CO2 + H2O (R10092, EC 4.2.1.1). Catalysed by carbonic anhydrase: icfA1 (rrnAC0751), icfA2 (rrnAC0958).
* 2-Nitropropane => Nitrite. Ethylnitronate + Oxygen + Reduced FMN <=> Acetaldehyde + Nitrite + FMN + H2O (R00025, EC 1.13.12.16). Catalysed by nitronate monooxygenase: npd (rrnAC0102).
* Formamide => Ammonia + Formate. Formamide + H2O <=> Formate + Ammonia (R00524, EC 3.5.1.49). Catalysed by formamidase: fmdA (pNG7060).
* Nitrile => Ammonia. Nitrile + 2 H2O <=> Carboxylate + Ammonia (R00540, EC 3.5.5.1). Catalysed by nitrilase: nitB (pNG7354).

## Other genes on the map
* rrnAC2626: putative transporter [K02575]

Name of this pathway: Nitrogen metabolism - Haloarcula marismortui ATCC 43049
KEGG pathway hma00910
Class: Metabolism > Energy metabolism

The biological process of the nitrogen cycle is a complex interplay among different microorganisms catalyzing different reactions, where nitrogen is found in various oxidation states ranging from +5 in nitrate to -3 in ammonia. The core nitrogen cycle involves four reduction pathways and two oxidation pathways. Nitrogen fixation is the process of reducing atmospheric molecular nitrogen to ammonia, a biologically useful reduced form incorporated into amino acids and other vital compounds. The ability of fixing atmospheric nitrogen by the nitrogenase enzyme complex is present in restricted prokaryotes (diazotrophs). The other reduction pathways are assimilatory nitrate reduction and dissimilatory nitrate reduction both for conversion to ammonia, and denitrification. Denitrification is a respiration in which nitrate or nitrite is reduced as a terminal electron acceptor under low oxygen or anoxic conditions, producing gaseous nitrogen compounds (N2, NO and N2O) to the atmosphere. The two oxidation pathways are nitrification and anaerobic ammonium oxidation (anammox). Nitrification is the oxidation of ammonia (NH3) with oxygen into nitrite followed by the oxidation of nitrite into nitrate. The first step is performed by ammonia-oxidizing microorganisms (e.g., Nitrosomonas and Nitrosococcus) and the second step by nitrite-oxidizing microorganisms (e.g., Nitrobacter). Anammox is a biochemical process of oxidizing ammonium (NH4+) into dinitrogen gas (N2) using nitrite as an electron acceptor. It occurs in the anammoxosome, a membrane bound compartment inside the cytoplasm, of anammox bacteria (e.g., Planctomycetes).

## Modules complete in this genome
* Assimilatory nitrate reduction, nitrate => ammonia (M00531)
